TAURINE AND HYPOTAURINE METABOLISM in an organism or community that the file does not name
Subsystem of reduced_model_S1 (LewisLabUCSD/iCHO3K), a genome-scale metabolic model of an organism or community that the file does not name. It holds 6 reactions and 7 genes.

- o2 + cysteamine → H+ + hypotaurine; 2-aminoethanesulfinic acid in the cytosol. Cysteamine dioxygenase (EC 1.13.11.19), encoded by LOC113833430.
- H+ + 3-sulfino-l-alanine ⇌ co2 + hypotaurine; 2-aminoethanesulfinic acid in the cytosol. BiGGRxn36, encoded by Gadl1 or Gad1 or Gad2.
- o2 + l-cysteine → H+ + 3-sulfino-l-alanine in the cytosol. cysteine dioxygenase (EC 1.13.11.20), encoded by Cdo1.
- o2 + 2 3-sulfino-l-alanine → 2 l-cysteate in the cytosol. cysteinesulfinic acid oxidase, no gene assigned.
- H+ + l-cysteate → co2 + taurine c2h7no3s in the cytosol. 3-Sulfoalanine carboxy-lyase (EC 4.1.1.15, 4.1.1.29), encoded by Csad or Gad1.
- 2 sodium [cytosol] + chloride [cytosol] + taurine c2h7no3s [cytosol] ⇌ 2 sodium [peroxisome] + chloride [peroxisome] + taurine c2h7no3s [peroxisome]. taurine transport (sodium symport) (cytosol to peroxisome), encoded by Slc6a6.